One carbon pool by folate in Actinobacillus pleuropneumoniae serovar 5b str. L20
Subsystem of KBase model GCF_000015885.1, a genome-scale metabolic model of Actinobacillus pleuropneumoniae serovar 5b str. L20. It holds 8 reactions and 5 genes.
The model file names no subsystems; reactions are grouped by the subsystem or pathway that their identifiers have in BiGG, VMH, KEGG or MetaCyc, so a group may be only a fragment of its pathway.

reaction | equation | compartment | EC | gene rule | PMID
5-methyltetrahydrofolate:NADP+ oxidoreductase | NADP + 5-Methyltetrahydrofolate ⇌ NADPH + H+ + 5-10-Methylenetetrahydrofolate | cytosol | 1.5.1.20 | APL_RS04470 | -
5,10-methylenetetrahydrofolate:NADP+ oxidoreductase | NADP + 5-10-Methylenetetrahydrofolate ⇌ NADPH + 5-10-Methenyltetrahydrofolate | cytosol | 1.5.1.5 | APL_RS04690 | -
5,10-Methenyltetrahydrofolate 5-hydrolase(decyclizing) | H2O + 5-10-Methenyltetrahydrofolate ⇌ H+ + 10-Formyltetrahydrofolate | cytosol | 3.5.4.9 | APL_RS02395 or APL_RS04690 | -
Formate:tetrahydrofolate ligase (ADP-forming) | ATP + Formate + Tetrahydrofolate ⇌ ADP + Phosphate + 10-Formyltetrahydrofolate | cytosol | 6.3.4.3 | APL_RS02395 | -
5-methyltetrahydrofolate:NAD+ oxidoreductase | NAD + 5-Methyltetrahydrofolate ⇌ NADH + H+ + 5-10-Methylenetetrahydrofolate | cytosol | 1.5.1.20 | APL_RS04470 | -
5-Formyltetrahydrofolate cyclo-ligase (ADP-forming) | ATP + 5-Formyltetrahydrofolate → ADP + Phosphate + 5-10-Methenyltetrahydrofolate | cytosol | 6.3.3.2 | APL_RS00570 | -
5,6,7,8-Tetrahydrofolate:NADP+ oxidoreductase | NADP + Tetrahydrofolate ⇌ NADPH + H+ + Dihydrofolate | cytosol | 1.5.1.3 | APL_RS04610 | -
Dihydrofolate:NADP+ oxidoreductase | NADP + Dihydrofolate ⇌ NADPH + H+ + Folate | cytosol | 1.5.1.3 | APL_RS04610 | -

Genes: APL_RS04470, APL_RS04690, APL_RS02395, APL_RS00570, APL_RS04610